A KEGG organism pathway
Organism: Anopheles moucheti (Eukaryotes > Animals > Insects > Diptera)
Projected from a reference pathway through KEGG orthologs, so not all of it need apply to this organism.
Only part of this genome's gene assignments is listed here. (part 2 of 9)

## Reaction sequence 7 (genes listed for only part of it)
(2) 5-Phosphoribosylamine <=> 5'-Phosphoribosylglycinamide. ATP + 5-Phosphoribosylamine + Glycine <=> ADP + Orthophosphate + 5'-Phosphoribosylglycinamide (R04144, EC 6.3.4.13). Catalysed by phosphoribosylamine--glycine ligase / phosphoribosylglycinamide formyltransferase / phosphoribosylformylglycinamidine cyclo-ligase: Gart (128302601).
(3) 5'-Phosphoribosylglycinamide <=> 5'-Phosphoribosyl-N-formylglycinamide. 10-Formyltetrahydrofolate + 5'-Phosphoribosylglycinamide <=> Tetrahydrofolate + 5'-Phosphoribosyl-N-formylglycinamide (R04325, EC 2.1.2.2). Catalysed by phosphoribosylamine--glycine ligase / phosphoribosylglycinamide formyltransferase / phosphoribosylformylglycinamidine cyclo-ligase: Gart.
(4) 5'-Phosphoribosyl-N-formylglycinamide <=> 2-(Formamido)-N1-(5'-phosphoribosyl)acetamidine. ATP + 5'-Phosphoribosyl-N-formylglycinamide + L-Glutamine + H2O <=> ADP + Orthophosphate + 2-(Formamido)-N1-(5'-phosphoribosyl)acetamidine + L-Glutamate (R04463, EC 6.3.5.3). Catalysed by phosphoribosylformylglycinamidine synthase: Pfas (128310085).
(5) 2-(Formamido)-N1-(5'-phosphoribosyl)acetamidine <=> Aminoimidazole ribotide. ATP + 2-(Formamido)-N1-(5'-phosphoribosyl)acetamidine <=> ADP + Orthophosphate + Aminoimidazole ribotide (R04208, EC 6.3.3.1). Catalysed by phosphoribosylamine--glycine ligase / phosphoribosylglycinamide formyltransferase / phosphoribosylformylglycinamidine cyclo-ligase: Gart.
(6) Aminoimidazole ribotide <=> 5-Carboxyamino-1-(5-phospho-D-ribosyl)imidazole. Reaction R07404.
(7) 5-Carboxyamino-1-(5-phospho-D-ribosyl)imidazole <=> 1-(5-Phospho-D-ribosyl)-5-amino-4-imidazolecarboxylate. Reaction R07405.
- Alternative to steps 6-7: Aminoimidazole ribotide <=> 1-(5-Phospho-D-ribosyl)-5-amino-4-imidazolecarboxylate. 1-(5-Phospho-D-ribosyl)-5-amino-4-imidazolecarboxylate <=> Aminoimidazole ribotide + CO2 (R04209, EC 4.1.1.21). Catalysed by phosphoribosylaminoimidazole carboxylase / phosphoribosylaminoimidazole-succinocarboxamide synthase: Paics (128306787).
(8) 1-(5-Phospho-D-ribosyl)-5-amino-4-imidazolecarboxylate <=> 1-(5'-Phosphoribosyl)-5-amino-4-(N-succinocarboxamide)-imidazole. ATP + 1-(5-Phospho-D-ribosyl)-5-amino-4-imidazolecarboxylate + L-Aspartate <=> ADP + Orthophosphate + 1-(5'-Phosphoribosyl)-5-amino-4-(N-succinocarboxamide)-imidazole (R04591, EC 6.3.2.6). Catalysed by phosphoribosylaminoimidazole carboxylase / phosphoribosylaminoimidazole-succinocarboxamide synthase: Paics.
(9) 1-(5'-Phosphoribosyl)-5-amino-4-(N-succinocarboxamide)-imidazole <=> 1-(5'-Phosphoribosyl)-5-amino-4-imidazolecarboxamide. 1-(5'-Phosphoribosyl)-5-amino-4-(N-succinocarboxamide)-imidazole <=> Fumarate + 1-(5'-Phosphoribosyl)-5-amino-4-imidazolecarboxamide (R04559, EC 4.3.2.2). Catalysed by adenylosuccinate lyase: Adsl (128310868).
(10) 1-(5'-Phosphoribosyl)-5-amino-4-imidazolecarboxamide <=> 1-(5'-Phosphoribosyl)-5-formamido-4-imidazolecarboxamide. 10-Formyltetrahydrofolate + 1-(5'-Phosphoribosyl)-5-amino-4-imidazolecarboxamide <=> Tetrahydrofolate + 1-(5'-Phosphoribosyl)-5-formamido-4-imidazolecarboxamide (R04560, EC 2.1.2.3). Catalysed by phosphoribosylaminoimidazolecarboxamide formyltransferase / IMP cyclohydrolase: 128309870.
(11) 1-(5'-Phosphoribosyl)-5-formamido-4-imidazolecarboxamide <=> IMP. IMP + H2O <=> 1-(5'-Phosphoribosyl)-5-formamido-4-imidazolecarboxamide (R01127, EC 3.5.4.10). Catalysed by phosphoribosylaminoimidazolecarboxamide formyltransferase / IMP cyclohydrolase: 128309870.

## Reaction sequence 8
(1) L-Leucine <=> 4-Methyl-2-oxopentanoate. L-Leucine + 2-Oxoglutarate <=> 4-Methyl-2-oxopentanoate + L-Glutamate (R01090, EC 2.6.1.42). Catalysed by branched-chain amino acid aminotransferase: Bcat (128306424).
(2) 4-Methyl-2-oxopentanoate + Enzyme N6-(lipoyl)lysine => [Dihydrolipoyllysine-residue (2-methylpropanoyl)transferase] S-(3-methylbutanoyl)dihydrolipoyllysine. 4-Methyl-2-oxopentanoate + Thiamin diphosphate <=> 3-Methyl-1-hydroxybutyl-ThPP + CO2 (R07601, EC 1.2.4.4). Catalysed by 2-oxoisovalerate dehydrogenase E1 component subunit alpha: BckdhA (128309324); 2-oxoisovalerate dehydrogenase E1 component subunit beta: BckdhB (128300910). Then: 3-Methyl-1-hydroxybutyl-ThPP + Enzyme N6-(lipoyl)lysine <=> [Dihydrolipoyllysine-residue (2-methylpropanoyl)transferase] S-(3-methylbutanoyl)dihydrolipoyllysine + Thiamin diphosphate (R07602, EC 1.2.4.4). Catalysed by 2-oxoisovalerate dehydrogenase E1 component subunit alpha: BckdhA; 2-oxoisovalerate dehydrogenase E1 component subunit beta: BckdhB.
(3) [Dihydrolipoyllysine-residue (2-methylpropanoyl)transferase] S-(3-methylbutanoyl)dihydrolipoyllysine <=> 3-Methylbutanoyl-CoA + Enzyme N6-(dihydrolipoyl)lysine. 3-Methylbutanoyl-CoA + Enzyme N6-(dihydrolipoyl)lysine <=> CoA + [Dihydrolipoyllysine-residue (2-methylpropanoyl)transferase] S-(3-methylbutanoyl)dihydrolipoyllysine (R04097, EC 2.3.1.168). Catalysed by 2-oxoisovalerate dehydrogenase E2 component (dihydrolipoyl transacylase): Dbct (128307309).
(4) Enzyme N6-(dihydrolipoyl)lysine <=> Enzyme N6-(lipoyl)lysine. Enzyme N6-(dihydrolipoyl)lysine + NAD+ <=> Enzyme N6-(lipoyl)lysine + NADH + H+ (R07618, EC 1.8.1.4). Catalysed by dihydrolipoyl dehydrogenase: 128299495.
(5) From the product of step 3: 3-Methylbutanoyl-CoA <=> 3-Methylcrotonyl-CoA. 3-Methylbutanoyl-CoA + FAD <=> 3-Methylcrotonyl-CoA + FADH2 (R04095, EC 1.3.8.4, 1.3.8.7). Catalysed by acyl-CoA dehydrogenase: Mcad; isovaleryl-CoA dehydrogenase: 128300755.
(6) 3-Methylcrotonyl-CoA <=> 3-Methylglutaconyl-CoA. ATP + 3-Methylcrotonyl-CoA + HCO3- <=> ADP + Orthophosphate + 3-Methylglutaconyl-CoA (R04138, EC 6.4.1.4). Catalysed by 3-methylcrotonyl-CoA carboxylase alpha subunit: Mccc1 (128301014); 3-methylcrotonyl-CoA carboxylase beta subunit: 128296696, 128299536.
(7) 3-Methylglutaconyl-CoA <=> (S)-3-Hydroxy-3-methylglutaryl-CoA. (S)-3-Hydroxy-3-methylglutaryl-CoA <=> 3-Methylglutaconyl-CoA + H2O (R02085, EC 4.2.1.18). Catalysed by methylglutaconyl-CoA hydratase: 128299151.
(8) (S)-3-Hydroxy-3-methylglutaryl-CoA <=> Acetoacetate. (S)-3-Hydroxy-3-methylglutaryl-CoA <=> Acetyl-CoA + Acetoacetate (R01360, EC 4.1.3.4). Catalysed by hydroxymethylglutaryl-CoA lyase: 128303743.

## Reaction sequence 9
(1) Oxaloacetate <=> Phosphoenolpyruvate. GTP + Oxaloacetate <=> GDP + Phosphoenolpyruvate + CO2 (R00431, EC 4.1.1.32). Catalysed by phosphoenolpyruvate carboxykinase (GTP): Pepck1 (128299140). Alternatively: ITP + Oxaloacetate <=> IDP + Phosphoenolpyruvate + CO2 (R00726, EC 4.1.1.32). Catalysed by phosphoenolpyruvate carboxykinase (GTP): Pepck1.
(2) Phosphoenolpyruvate <=> 2-Phospho-D-glycerate. Reaction R00658 (Eno), as in step 9 of reaction sequence 6.
(3) 2-Phospho-D-glycerate <=> 3-Phospho-D-glycerate. Reaction R01518 (128303844, 128310685), as in step 8 of reaction sequence 6.
(4) 3-Phospho-D-glycerate <=> 3-Phospho-D-glyceroyl phosphate. Reaction R01512 (Pgk), as in step 7 of reaction sequence 6.
(5) 3-Phospho-D-glyceroyl phosphate <=> D-Glyceraldehyde 3-phosphate. Reaction R01061 (128304565), as in step 6 of reaction sequence 6.
(6) D-Glyceraldehyde 3-phosphate <=> Glycerone phosphate. Reaction R01015 (Tpi), as in step 5 of reaction sequence 6.
(7) Glycerone phosphate + D-Glyceraldehyde 3-phosphate <=> D-Fructose 1,6-bisphosphate. Reaction R01068 (Ald1), as in step 4 of reaction sequence 6.
(8) D-Fructose 1,6-bisphosphate <=> D-Fructose 6-phosphate. D-Fructose 1,6-bisphosphate + H2O <=> D-Fructose 6-phosphate + Orthophosphate (R00762, EC 3.1.3.11). Catalysed by fructose-1,6-bisphosphatase I: fbp (128301175).

## Reaction sequence 10
(1) UDP-glucose <=> UDP-glucuronate. UDP-glucose + H2O + 2 NAD+ <=> UDP-glucuronate + 2 NADH + 2 H+ (R00286, EC 1.1.1.22). Catalysed by UDPglucose 6-dehydrogenase: sgl (128302935).
(2) UDP-glucuronate <=> beta-D-Glucuronoside. UDP-glucuronate + ROH <=> UDP + beta-D-Glucuronoside (R01383, EC 2.4.1.17). Catalysed by glucuronosyltransferase: 128297613, 128299571, 128299756, 128300388, 128301726, 128301776, 128301865, 128303098, 128303099, 128304075, 128304349, 128304675, 128304676, 128304758, 128305769, 128310209.
(3) beta-D-Glucuronoside <=> D-Glucuronate. H2O + beta-D-Glucuronoside <=> D-Glucuronate + Alcohol (R01478, EC 3.2.1.31). Catalysed by beta-glucuronidase: 128303476.
(4) D-Glucuronate <=> L-Gulonate. L-Gulonate + NADP+ <=> D-Glucuronate + NADPH + H+ (R01481, EC 1.1.1.2). Catalysed by alcohol dehydrogenase (NADP+): 128299107.
(5) L-Gulonate <=> 3-Dehydro-L-gulonate. L-Gulonate + NAD+ <=> 3-Dehydro-L-gulonate + NADH + H+ (R02640, EC 1.1.1.45). Catalysed by L-gulonate 3-dehydrogenase: Had1 (128304935).
(6) 3-Dehydro-L-gulonate <=> L-Xylulose. 3-Dehydro-L-gulonate <=> L-Xylulose + CO2 (R01905, EC 4.1.1.34). Catalysed by dehydro-L-gulonate decarboxylase: 128305061.
(7) L-Xylulose <=> Xylitol. Xylitol + NADP+ <=> L-Xylulose + NADPH + H+ (R01904, EC 1.1.1.10). Catalysed by L-xylulose reductase: 128303959.
(8) Xylitol <=> D-Xylulose. Xylitol + NAD+ <=> D-Xylulose + NADH + H+ (R01896, EC 1.1.1.14). Catalysed by L-iditol 2-dehydrogenase: 128296711, 128297222, 128297474, 128306530.
(9) D-Xylulose <=> D-Xylulose 5-phosphate. ATP + D-Xylulose <=> ADP + D-Xylulose 5-phosphate (R01639, EC 2.7.1.17). Catalysed by xylulokinase: 128307046.

## Reaction sequence 11
(1) AMP <=> IMP. AMP + H2O <=> IMP + Ammonia (R00181, EC 3.5.4.6). Catalysed by AMP deaminase: 128306335.
(2) IMP <=> Inosine. IMP + H2O <=> Inosine + Orthophosphate (R01126, EC 3.1.3.5). Catalysed by 5'-nucleotidase: 128300416, Nt5b (128306630); 5'-nucleotidase: 128305990.
(3) From the substrate of step 1: AMP <=> Adenosine. AMP + H2O <=> Adenosine + Orthophosphate (R00183, EC 3.1.3.5). Catalysed by 5'-nucleotidase: 128300416, Nt5b; 5'-nucleotidase: 128305990.
(4) Adenosine <=> Inosine. Adenosine + H2O <=> Inosine + Ammonia (R01560, EC 3.5.4.4). Catalysed by adenosine deaminase CECR1: 128301094, 128302608, 128302982.
(5) Inosine <=> Hypoxanthine. Inosine + Orthophosphate <=> Hypoxanthine + alpha-D-Ribose 1-phosphate (R01863, EC 2.4.2.1). Catalysed by purine-nucleoside phosphorylase: 128301447, 128304914.
(6) Hypoxanthine <=> Xanthine. Hypoxanthine + NAD+ + H2O <=> Xanthine + NADH + H+ (R01768, EC 1.17.1.4). Catalysed by xanthine dehydrogenase/oxidase: 128300925, 128301016, ry (128302557), 128302558, 128303605, 128303905, 128304356, 128304392, 128305484. Alternatively: Hypoxanthine + Oxygen + H2O <=> Xanthine + Hydrogen peroxide (R01769, EC 1.17.3.2). Catalysed by xanthine dehydrogenase/oxidase: 128300925, 128301016, ry, 128302558, 128303605, 128303905, 128304356, 128304392, 128305484.
(7) Xanthine <=> Urate. Xanthine + NAD+ + H2O <=> Urate + NADH + H+ (R02103, EC 1.17.1.4). Catalysed by xanthine dehydrogenase/oxidase: 128300925, 128301016, ry, 128302558, 128303605, 128303905, 128304356, 128304392, 128305484. Alternatively: Xanthine + H2O + Oxygen <=> Urate + Hydrogen peroxide (R02107, EC 1.17.3.2). Catalysed by xanthine dehydrogenase/oxidase: 128300925, 128301016, ry, 128302558, 128303605, 128303905, 128304356, 128304392, 128305484.

## Reaction sequence 12
(1) ADP <=> dADP. dADP + Thioredoxin disulfide + H2O <=> Thioredoxin + ADP (R02017, EC 1.17.4.1). Catalysed by ribonucleoside-diphosphate reductase subunit M1: RnrL (128301138); ribonucleoside-diphosphate reductase subunit M2: RnrS (128302255).
(2) dADP <=> dATP. ATP + dADP <=> ADP + dATP (R01137, EC 2.7.4.6). Catalysed by nucleoside-diphosphate kinase: awd (128301565), nmdyn-D7 (128304010), nmdyn-D6 (128304577).
(3) New starting compound: GDP <=> dGDP. dGDP + Thioredoxin disulfide + H2O <=> GDP + Thioredoxin (R02019, EC 1.17.4.1). Catalysed by ribonucleoside-diphosphate reductase subunit M1: RnrL; ribonucleoside-diphosphate reductase subunit M2: RnrS.
(4) dGDP <=> dGTP. ATP + dGDP <=> ADP + dGTP (R01857, EC 2.7.4.6). Catalysed by nucleoside-diphosphate kinase: awd, nmdyn-D7, nmdyn-D6.
(5) New starting compound: CDP <=> dCDP. dCDP + Thioredoxin disulfide + H2O <=> Thioredoxin + CDP (R02024, EC 1.17.4.1). Catalysed by ribonucleoside-diphosphate reductase subunit M1: RnrL; ribonucleoside-diphosphate reductase subunit M2: RnrS.
(6) dCDP <=> dCTP. ATP + dCDP <=> ADP + dCTP (R02326, EC 2.7.4.6). Catalysed by nucleoside-diphosphate kinase: awd, nmdyn-D7, nmdyn-D6.
(7) New starting compound: UDP <=> dUDP. dUDP + Thioredoxin disulfide + H2O <=> Thioredoxin + UDP (R02018, EC 1.17.4.1). Catalysed by ribonucleoside-diphosphate reductase subunit M1: RnrL; ribonucleoside-diphosphate reductase subunit M2: RnrS.
(8) dUDP <=> dUTP. ATP + dUDP <=> ADP + dUTP (R02331, EC 2.7.4.6). Catalysed by nucleoside-diphosphate kinase: awd, nmdyn-D7, nmdyn-D6.

## Reaction sequence 13
(1) Oxaloacetate + Acetyl-CoA <=> Citrate. Citrate + CoA <=> Acetyl-CoA + H2O + Oxaloacetate (R00351, EC 2.3.3.1). Catalysed by citrate synthase: kdn (128306832).
(2) Citrate <=> Isocitrate. Citrate <=> cis-Aconitate + H2O (R01325, EC 4.2.1.3). Catalysed by aconitate hydratase: 128303520, 128305925. Then: Isocitrate <=> cis-Aconitate + H2O (R01900, EC 4.2.1.3). Catalysed by aconitate hydratase: 128303520, 128305925. Alternatively: Citrate <=> Isocitrate (R01324, EC 4.2.1.3). Catalysed by aconitate hydratase: 128303520, 128305925.
(3) Isocitrate <=> 2-Oxoglutarate. Isocitrate + NADP+ <=> Oxalosuccinate + NADPH + H+ (R01899, EC 1.1.1.42). Catalysed by isocitrate dehydrogenase: 128298800, Idh (128302210). Then: Oxalosuccinate <=> 2-Oxoglutarate + CO2 (R00268, EC 1.1.1.42). Catalysed by isocitrate dehydrogenase: 128298800, Idh. Alternatively: Isocitrate + NADP+ <=> 2-Oxoglutarate + CO2 + NADPH + H+ (R00267, EC 1.1.1.42). Catalysed by isocitrate dehydrogenase: 128298800, Idh. Alternatively: Isocitrate + NAD+ <=> 2-Oxoglutarate + CO2 + NADH + H+ (R00709, EC 1.1.1.41). Catalysed by isocitrate dehydrogenase (NAD+): Idh3b (128300559), Idh3a (128310261), Idh3g (128310417).

## Reaction sequence 14
(1) (6Z,9Z,12Z,15Z,18Z,21Z)-Tetracosahexaenoyl-CoA => (2E,6Z,9Z,12Z,15Z,18Z,21Z)-Tetracosaheptaenoyl-CoA. (6Z,9Z,12Z,15Z,18Z,21Z)-Tetracosahexaenoyl-CoA + Oxygen <=> (2E,6Z,9Z,12Z,15Z,18Z,21Z)-Tetracosaheptaenoyl-CoA + Hydrogen peroxide (R07934, EC 1.3.3.6). Catalysed by acyl-CoA oxidase: 128299315, 128301187, Acox3, 128306490.
(2) (2E,6Z,9Z,12Z,15Z,18Z,21Z)-Tetracosaheptaenoyl-CoA => (3R,6Z,9Z,12Z,15Z,18Z,21Z)-3-Hydroxytetracosahexaenoyl-CoA. (3R,6Z,9Z,12Z,15Z,18Z,21Z)-3-Hydroxytetracosahexaenoyl-CoA <=> (2E,6Z,9Z,12Z,15Z,18Z,21Z)-Tetracosaheptaenoyl-CoA + H2O (R07935, EC 4.2.1.119). Catalysed by (3R)-3-hydroxyacyl-CoA dehydrogenase / 3a,7a,12a-trihydroxy-5b-cholest-24-enoyl-CoA hydratase / enoyl-CoA hydratase 2: 128305711.
(3) (3R,6Z,9Z,12Z,15Z,18Z,21Z)-3-Hydroxytetracosahexaenoyl-CoA => (6Z,9Z,12Z,15Z,18Z,21Z)-3-Oxotetracosahexaenoyl-CoA. (3R,6Z,9Z,12Z,15Z,18Z,21Z)-3-Hydroxytetracosahexaenoyl-CoA + NAD+ <=> (6Z,9Z,12Z,15Z,18Z,21Z)-3-Oxotetracosahexaenoyl-CoA + NADH + H+ (R07936, EC 1.1.1.-). Catalysed by (3R)-3-hydroxyacyl-CoA dehydrogenase / 3a,7a,12a-trihydroxy-5b-cholest-24-enoyl-CoA hydratase / enoyl-CoA hydratase 2: 128305711.
(4) (6Z,9Z,12Z,15Z,18Z,21Z)-3-Oxotetracosahexaenoyl-CoA => (4Z,7Z,10Z,13Z,16Z,19Z)-Docosahexaenoyl-CoA. (4Z,7Z,10Z,13Z,16Z,19Z)-Docosahexaenoyl-CoA + Acetyl-CoA <=> CoA + (6Z,9Z,12Z,15Z,18Z,21Z)-3-Oxotetracosahexaenoyl-CoA (R07937, EC 2.3.1.176). Catalysed by sterol carrier protein 2: ScpX (128304757).
(5) New starting compound: (6Z,9Z,12Z,15Z,18Z)-Tetracosapentaenoyl-CoA => (2E,6Z,9Z,12Z,15Z,18Z)-Tetracosahexaenoyl-CoA. (6Z,9Z,12Z,15Z,18Z)-Tetracosapentaenoyl-CoA + Oxygen <=> (2E,6Z,9Z,12Z,15Z,18Z)-Tetracosahexaenoyl-CoA + Hydrogen peroxide (R07950, EC 1.3.3.6). Catalysed by acyl-CoA oxidase: 128299315, 128301187, Acox3, 128306490.
(6) (2E,6Z,9Z,12Z,15Z,18Z)-Tetracosahexaenoyl-CoA => (3R,6Z,9Z,12Z,15Z,18Z)-3-Hydroxytetracosapentaenoyl-CoA. (3R,6Z,9Z,12Z,15Z,18Z)-3-Hydroxytetracosapentaenoyl-CoA <=> (2E,6Z,9Z,12Z,15Z,18Z)-Tetracosahexaenoyl-CoA + H2O (R07951, EC 4.2.1.119). Catalysed by (3R)-3-hydroxyacyl-CoA dehydrogenase / 3a,7a,12a-trihydroxy-5b-cholest-24-enoyl-CoA hydratase / enoyl-CoA hydratase 2: 128305711.
(7) (3R,6Z,9Z,12Z,15Z,18Z)-3-Hydroxytetracosapentaenoyl-CoA => (6Z,9Z,12Z,15Z,18Z)-3-Oxotetracosapentaenoyl-CoA. (3R,6Z,9Z,12Z,15Z,18Z)-3-Hydroxytetracosapentaenoyl-CoA + NAD+ <=> (6Z,9Z,12Z,15Z,18Z)-3-Oxotetracosapentaenoyl-CoA + NADH + H+ (R07952, EC 1.1.1.-). Catalysed by (3R)-3-hydroxyacyl-CoA dehydrogenase / 3a,7a,12a-trihydroxy-5b-cholest-24-enoyl-CoA hydratase / enoyl-CoA hydratase 2: 128305711.
(8) (6Z,9Z,12Z,15Z,18Z)-3-Oxotetracosapentaenoyl-CoA => (4Z,7Z,10Z,13Z,16Z)-Docosapentaenoyl-CoA. (4Z,7Z,10Z,13Z,16Z)-Docosapentaenoyl-CoA + Acetyl-CoA <=> CoA + (6Z,9Z,12Z,15Z,18Z)-3-Oxotetracosapentaenoyl-CoA (R07953, EC 2.3.1.176). Catalysed by sterol carrier protein 2: ScpX.

## Reaction sequence 15
(1) Glycine <=> 5-Aminolevulinate. Succinyl-CoA + Glycine <=> 5-Aminolevulinate + CoA + CO2 (R00830, EC 2.3.1.37). Catalysed by 5-aminolevulinate synthase: Alas (128301642).
(2) 5-Aminolevulinate <=> Porphobilinogen. 2 5-Aminolevulinate <=> Porphobilinogen + 2 H2O (R00036, EC 4.2.1.24). Catalysed by porphobilinogen synthase: 128310732.
(3) Porphobilinogen <=> Hydroxymethylbilane. 4 Porphobilinogen + H2O <=> Hydroxymethylbilane + 4 Ammonia (R00084, EC 2.5.1.61). Catalysed by hydroxymethylbilane synthase: l(3)02640 (128309775).
(4) Hydroxymethylbilane <=> Uroporphyrinogen III. Hydroxymethylbilane <=> Uroporphyrinogen III + H2O (R03165, EC 4.2.1.75). Catalysed by uroporphyrinogen-III synthase: Uros1 (128303254).
(5) Uroporphyrinogen III <=> Coproporphyrinogen III. Uroporphyrinogen III <=> Coproporphyrinogen III + 4 CO2 (R03197, EC 4.1.1.37). Catalysed by uroporphyrinogen decarboxylase: Urod (128310476).
(6) Coproporphyrinogen III <=> Protoporphyrinogen IX. Coproporphyrinogen III + Oxygen <=> Protoporphyrinogen IX + 2 CO2 + 2 H2O (R03220, EC 1.3.3.3). Catalysed by coproporphyrinogen III oxidase: Coprox (128303579).
(7) Protoporphyrinogen IX <=> Protoporphyrin. Protoporphyrinogen IX + 3 Oxygen <=> Protoporphyrin + 3 Hydrogen peroxide (R03222, EC 1.3.3.4). Catalysed by protoporphyrinogen/coproporphyrinogen III oxidase: Ppox (128299823).
(8) Protoporphyrin <=> Heme. Protoporphyrin + Fe2+ <=> Heme + 2 H+ (R00310, EC 4.98.1.1). Catalysed by protoporphyrin/coproporphyrin ferrochelatase: FeCH (128310895).

## Reaction sequence 16 (genes listed for only part of it)
(1) 4-Hydroxybenzoate + all-trans-Polyprenyl diphosphate <=> 4-Hydroxy-3-polyprenylbenzoate. all-trans-Polyprenyl diphosphate + 4-Hydroxybenzoate <=> 4-Hydroxy-3-polyprenylbenzoate + Diphosphate (R05000, EC 2.5.1.39). Catalysed by 4-hydroxybenzoate polyprenyltransferase: Coq2 (128296950).
(2) 4-Hydroxy-3-polyprenylbenzoate <=> 3,4-Dihydroxy-5-polyprenylbenzoate. 4-Hydroxy-3-polyprenylbenzoate + 2 Reduced [2Fe-2S] ferredoxin + Oxygen + 2 H+ <=> 3,4-Dihydroxy-5-polyprenylbenzoate + 2 Oxidized [2Fe-2S] ferredoxin + H2O (R08770, EC 1.14.15.45). Catalysed by 4-hydroxy-3-polyprenylbenzoate 5-hydroxylase / 2-methoxy-6-polyprenylphenol 4-hydroxylase: Coq6 (128306379).
(3) 3,4-Dihydroxy-5-polyprenylbenzoate <=> 3-Methoxy-4-hydroxy-5-polyprenylbenzoate. 3,4-Dihydroxy-5-polyprenylbenzoate + S-Adenosyl-L-methionine <=> 3-Methoxy-4-hydroxy-5-polyprenylbenzoate + S-Adenosyl-L-homocysteine (R08771, EC 2.1.1.114). Catalysed by polyprenyldihydroxybenzoate methyltransferase / 3-demethylubiquinol 3-O-methyltransferase: Coq3 (128296795), 128298315.
(4) 3-Methoxy-4-hydroxy-5-polyprenylbenzoate <=> 2-Polyprenyl-6-methoxyphenol. 3-Methoxy-4-hydroxy-5-polyprenylbenzoate <=> 2-Polyprenyl-6-methoxyphenol + CO2 (R08772, EC 4.1.1.130). Catalysed by 4-hydroxy-3-methoxy-5-polyprenylbenzoate decarboxylase: Coq4 (128304377).
(5) 2-Polyprenyl-6-methoxyphenol <=> 2-Methoxy-6-all-trans-polyprenyl-1,4-benzoquinol. 2-Polyprenyl-6-methoxyphenol + 2 Reduced [2Fe-2S] ferredoxin + Oxygen + 2 H+ <=> 2-Methoxy-6-all-trans-polyprenyl-1,4-benzoquinol + 2 Oxidized [2Fe-2S] ferredoxin + H2O (R13426, EC 1.14.15.46). Catalysed by 4-hydroxy-3-polyprenylbenzoate 5-hydroxylase / 2-methoxy-6-polyprenylphenol 4-hydroxylase: Coq6.
(6) 2-Methoxy-6-all-trans-polyprenyl-1,4-benzoquinol <=> 5-Methoxy-2-methyl-3-(all-trans-polyprenyl)benzene-1,4-diol. S-Adenosyl-L-methionine + 2-Methoxy-6-all-trans-polyprenyl-1,4-benzoquinol <=> S-Adenosyl-L-homocysteine + 5-Methoxy-2-methyl-3-(all-trans-polyprenyl)benzene-1,4-diol (R09737, EC 2.1.1.201). Catalysed by 2-methoxy-6-polyprenyl-1,4-benzoquinol methylase: Coq5 (128297261).
(7) 5-Methoxy-2-methyl-3-(all-trans-polyprenyl)benzene-1,4-diol => 2-Polyprenyl-3-methyl-6-methoxy-1,4-benzoquinone. Reaction R13456.
(8) 2-Polyprenyl-3-methyl-6-methoxy-1,4-benzoquinone <=> 2-Polyprenyl-3-methyl-5-hydroxy-6-methoxy-1,4-benzoquinone. 2-Polyprenyl-3-methyl-6-methoxy-1,4-benzoquinone + NADH + Oxygen <=> 2-Polyprenyl-3-methyl-5-hydroxy-6-methoxy-1,4-benzoquinone + NAD+ + H2O (R13408, EC 1.14.13.253). Catalysed by 3-demethoxyubiquinone 3-hydroxylase (NADH): 128305883, 128307004.
(9) 2-Polyprenyl-3-methyl-5-hydroxy-6-methoxy-1,4-benzoquinone <=> Ubiquinone. 2-Polyprenyl-3-methyl-5-hydroxy-6-methoxy-1,4-benzoquinone + S-Adenosyl-L-methionine <=> Ubiquinone + S-Adenosyl-L-homocysteine (R08781, EC 2.1.1.64). Catalysed by polyprenyldihydroxybenzoate methyltransferase / 3-demethylubiquinol 3-O-methyltransferase: Coq3, 128298315.

## Reaction sequence 17
(1) Propanoyl-CoA <=> Propenoyl-CoA. Electron-transferring flavoprotein + Propanoyl-CoA <=> Reduced electron-transferring flavoprotein + Propenoyl-CoA (R04432, EC 1.3.8.1). Catalysed by butyryl-CoA dehydrogenase: Arc42, 128305450. Alternatively: Propanoyl-CoA + Oxygen <=> Propenoyl-CoA + Hydrogen peroxide (R12356, EC 1.3.3.6). Catalysed by acyl-CoA oxidase: 128299315, 128301187, Acox3, 128306490.
(2) Propenoyl-CoA <=> 3-Hydroxypropionyl-CoA. 3-Hydroxypropionyl-CoA <=> Propenoyl-CoA + H2O (R03045, EC 4.2.1.17). Catalysed by enoyl-CoA hydratase: Echs1; enoyl-CoA hydratase / long-chain 3-hydroxyacyl-CoA dehydrogenase: Mtpalpha.
(3) 3-Hydroxypropionyl-CoA <=> 3-Hydroxypropanoate. 3-Hydroxypropanoate + CoA <=> 3-Hydroxypropionyl-CoA + H2O (R03158, EC 3.1.2.4). Catalysed by 3-hydroxyisobutyryl-CoA hydrolase: Hibch (128305280).
(4) 3-Hydroxypropanoate <=> 3-Oxopropanoate. 3-Hydroxypropanoate + NAD+ <=> 3-Oxopropanoate + NADH + H+ (R01608, EC 1.1.1.59). Catalysed by 3-hydroxyisobutyrate/3-hydroxypropionate dehydrogenase: 128300449.
(5) 3-Oxopropanoate <=> Acetyl-CoA. 3-Oxopropanoate + CoA + NAD+ <=> Acetyl-CoA + CO2 + NADH + H+ (R00705, EC 1.2.1.18, 1.2.1.27). Catalysed by malonate-semialdehyde dehydrogenase (acetylating) / methylmalonate-semialdehyde dehydrogenase: 128310779. Alternatively: 3-Oxopropanoate + CoA + NADP+ <=> Acetyl-CoA + CO2 + NADPH + H+ (R00706, EC 1.2.1.18). Catalysed by malonate-semialdehyde dehydrogenase (acetylating) / methylmalonate-semialdehyde dehydrogenase: 128310779.

## Reaction sequence 18
(1) Acetyl-CoA <=> Acetoacetyl-CoA. Reaction R00238 (Acat2, Acat1, yip2, Mtpbeta), as in step 28 of reaction sequence 2.
(2) Acetoacetyl-CoA + Acetyl-CoA <=> (S)-3-Hydroxy-3-methylglutaryl-CoA. (S)-3-Hydroxy-3-methylglutaryl-CoA + CoA <=> Acetyl-CoA + H2O + Acetoacetyl-CoA (R01978, EC 2.3.3.10). Catalysed by hydroxymethylglutaryl-CoA synthase: 128303155.
(3) (S)-3-Hydroxy-3-methylglutaryl-CoA <=> (R)-Mevalonate. (R)-Mevalonate + CoA + 2 NADP+ <=> (S)-3-Hydroxy-3-methylglutaryl-CoA + 2 NADPH + 2 H+ (R02082, EC 1.1.1.34). Catalysed by hydroxymethylglutaryl-CoA reductase (NADPH): Hmgcr (128299172).
(4) (R)-Mevalonate <=> (R)-5-Phosphomevalonate. ATP + (R)-Mevalonate <=> ADP + (R)-5-Phosphomevalonate (R02245, EC 2.7.1.36). Catalysed by mevalonate kinase: 128300184.
(5) (R)-5-Phosphomevalonate <=> (R)-5-Diphosphomevalonate. ATP + (R)-5-Phosphomevalonate <=> ADP + (R)-5-Diphosphomevalonate (R03245, EC 2.7.4.2). Catalysed by phosphomevalonate kinase: 128306745.
(6) (R)-5-Diphosphomevalonate <=> Isopentenyl diphosphate. ATP + (R)-5-Diphosphomevalonate <=> ADP + Orthophosphate + Isopentenyl diphosphate + CO2 (R01121, EC 4.1.1.33). Catalysed by diphosphomevalonate decarboxylase: Mvd (128307449).
(7) Isopentenyl diphosphate <=> Dimethylallyl diphosphate (R01123, EC 5.3.3.2). Catalysed by isopentenyl-diphosphate Delta-isomerase: Idi (128298244).

## Reaction sequence 19
(1) Xanthine <=> Urate. Reaction R02103 (128300925, 128301016, ry, 128302558, 128303605, 128303905, 128304356, 128304392, 128305484), as in step 7 of reaction sequence 11. Alternatively: Reaction R02107 (128300925, 128301016, ry, 128302558, 128303605, 128303905, 128304356, 128304392, 128305484), as in step 7 of reaction sequence 11.
(2) Urate <=> 5-Hydroxyisourate. Urate + Oxygen + H2O <=> 5-Hydroxyisourate + Hydrogen peroxide (R02106, EC 1.7.3.3). Catalysed by urate oxidase: Uro (128304219).
(3) 5-Hydroxyisourate <=> 5-Hydroxy-2-oxo-4-ureido-2,5-dihydro-1H-imidazole-5-carboxylate. 5-Hydroxyisourate + H2O <=> 5-Hydroxy-2-oxo-4-ureido-2,5-dihydro-1H-imidazole-5-carboxylate (R06601, EC 3.5.2.17). Catalysed by 5-hydroxyisourate hydrolase: 128306455.
(4) 5-Hydroxy-2-oxo-4-ureido-2,5-dihydro-1H-imidazole-5-carboxylate <=> (S)-Allantoin. 5-Hydroxy-2-oxo-4-ureido-2,5-dihydro-1H-imidazole-5-carboxylate <=> (S)-Allantoin + CO2 (R06604, EC 4.1.1.97). Catalysed by 2-oxo-4-hydroxy-4-carboxy-5-ureidoimidazoline decarboxylase: 128300749.
(5) (S)-Allantoin <=> Allantoate. (S)-Allantoin + H2O <=> Allantoate (R02425, EC 3.5.2.5). Catalysed by allantoinase: 128306955.
(6) Allantoate <=> Urea. Allantoate + H2O <=> (S)-Ureidoglycolate + Urea (R02422, EC 3.5.3.4). Catalysed by allantoicase: 128298357.

## Reaction sequence 20
(1) Uracil <=> 5,6-Dihydrouracil. 5,6-Dihydrouracil + NADP+ <=> Uracil + NADPH + H+ (R00978, EC 1.3.1.2). Catalysed by dihydropyrimidine dehydrogenase (NADP+): su(r) (128306349).
(2) 5,6-Dihydrouracil <=> 3-Ureidopropionate. 5,6-Dihydrouracil + H2O <=> 3-Ureidopropionate (R02269, EC 3.5.2.2). Catalysed by dihydropyrimidinase: CRMP (128296828).
(3) 3-Ureidopropionate <=> beta-Alanine. 3-Ureidopropionate + H2O <=> beta-Alanine + CO2 + Ammonia (R00905, EC 3.5.1.6). Catalysed by beta-ureidopropionase: 128301820.
(4) New starting compound: Thymine <=> (R)-5,6-Dihydrothymine. (R)-5,6-Dihydrothymine + NADP+ <=> Thymine + NADPH + H+ (R01415, EC 1.3.1.2). Catalysed by dihydropyrimidine dehydrogenase (NADP+): su(r).
(5) (R)-5,6-Dihydrothymine <=> (R)-3-Ureidoisobutyrate. (R)-5,6-Dihydrothymine + H2O <=> (R)-3-Ureidoisobutyrate (R03055, EC 3.5.2.2). Catalysed by dihydropyrimidinase: CRMP.
(6) (R)-3-Ureidoisobutyrate <=> (R)-3-Amino-2-methylpropanoate. (R)-3-Ureidoisobutyrate + H2O <=> (R)-3-Amino-2-methylpropanoate + CO2 + Ammonia (R04666, EC 3.5.1.6). Catalysed by beta-ureidopropionase: 128301820.

## Reaction sequence 21
(1) GTP <=> Formamidopyrimidine nucleoside triphosphate. GTP + H2O <=> Formamidopyrimidine nucleoside triphosphate (R00428, EC 3.5.4.16). Catalysed by GTP cyclohydrolase IA: Pu (128305897).
(2) Formamidopyrimidine nucleoside triphosphate <=> 2,5-Diaminopyrimidine nucleoside triphosphate. Formamidopyrimidine nucleoside triphosphate + H2O <=> 2,5-Diaminopyrimidine nucleoside triphosphate + Formate (R05046, EC 3.5.4.16). Catalysed by GTP cyclohydrolase IA: Pu.
(3) 2,5-Diaminopyrimidine nucleoside triphosphate <=> 2,5-Diamino-6-(5'-triphosphoryl-3',4'-trihydroxy-2'-oxopentyl)-amino-4-oxopyrimidine (R05048, EC 3.5.4.16). Catalysed by GTP cyclohydrolase IA: Pu.
(4) 2,5-Diamino-6-(5'-triphosphoryl-3',4'-trihydroxy-2'-oxopentyl)-amino-4-oxopyrimidine <=> 7,8-Dihydroneopterin 3'-triphosphate. 7,8-Dihydroneopterin 3'-triphosphate + H2O <=> 2,5-Diamino-6-(5'-triphosphoryl-3',4'-trihydroxy-2'-oxopentyl)-amino-4-oxopyrimidine (R04639, EC 3.5.4.16). Catalysed by GTP cyclohydrolase IA: Pu.
(5) 7,8-Dihydroneopterin 3'-triphosphate <=> 6-Pyruvoyltetrahydropterin. 7,8-Dihydroneopterin 3'-triphosphate <=> 6-Pyruvoyltetrahydropterin + Triphosphate (R04286, EC 4.2.3.12). Catalysed by 6-pyruvoyltetrahydropterin/6-carboxytetrahydropterin synthase: purple (128301028).
(6) 6-Pyruvoyltetrahydropterin <=> Tetrahydrobiopterin. Tetrahydrobiopterin + 2 NADP+ <=> 6-Pyruvoyltetrahydropterin + 2 NADPH + 2 H+ (R08208, EC 1.1.1.153). Catalysed by sepiapterin reductase: 128300634.

## Reaction sequence 22
(1) UDP <=> dUDP. Reaction R02018 (RnrL, RnrS), as in step 7 of reaction sequence 12.
(2) dUDP <=> dUTP. Reaction R02331 (awd, nmdyn-D7, nmdyn-D6), as in step 8 of reaction sequence 12.
(3) dUTP <=> dUMP. dUTP + H2O <=> dUMP + Diphosphate (R02100, EC 3.6.1.23). Catalysed by dUTP diphosphatase: dUTPase (128302323).
(4) dUMP <=> dTMP. dUMP + 5,10-Methylenetetrahydrofolate <=> Dihydrofolate + dTMP (R02101, EC 2.1.1.45). Catalysed by thymidylate synthase: 128299379.
(5) dTMP <=> dTDP. ATP + dTMP <=> ADP + dTDP (R02094, EC 2.7.4.9). Catalysed by dTMP kinase: 128304209.
(6) dTDP <=> dTTP. ATP + dTDP <=> ADP + dTTP (R02093, EC 2.7.4.6). Catalysed by nucleoside-diphosphate kinase: awd, nmdyn-D7, nmdyn-D6.

## Reaction sequence 23 (genes listed for only part of it)
(1) trans,trans-Farnesyl diphosphate <=> (2E,6E)-Farnesol. Reaction R08144.
(2) (2E,6E)-Farnesol <=> 2-trans,6-trans-Farnesal. (2E,6E)-Farnesol + NADP+ <=> 2-trans,6-trans-Farnesal + NADPH + H+ (R03264, EC 1.1.1.216). Catalysed by NADP+-dependent farnesol dehydrogenase: 128297841, 128301721, 128304546, 128304547, 128304548, 128304549, 128304550, 128304551, 128305565.
(3) 2-trans,6-trans-Farnesal <=> Farnesoic acid. 2-trans,6-trans-Farnesal + NAD+ + H2O <=> Farnesoic acid + NADH + H+ (R08146, EC 1.2.1.3). Catalysed by aldehyde dehydrogenase (NAD+): Aldh (128299259), 128305782, 128306240.
(4) Farnesoic acid <=> Methyl farnesoate. Farnesoic acid + S-Adenosyl-L-methionine <=> Methyl farnesoate + S-Adenosyl-L-homocysteine (R08147, EC 2.1.1.325). Catalysed by juvenile hormone-III synthase: jhamt (128301103).

Name of this pathway: Metabolic pathways - Anopheles moucheti
KEGG pathway amou01100
